One subsystem of SRR9220221.asm1 (Gibbons-Lab/2021_microbiome_course_data), a genome-scale metabolic model of an organism or community that the file does not name: 33 reactions and 30 genes.
The model file names no subsystems; reactions are grouped by the subsystem or pathway that their identifiers have in BiGG, VMH, KEGG or MetaCyc, so a group may be only a fragment of its pathway.

1. Acireductone dioxygenase, EC 1.13.11.54
   1,2-Dihydroxy-5-(methylthio)pent-1-en-3-one + O2 → 4-Methylthio-2-oxobutanoate + Formate + H+  (cytosol)

2. Methionine transaminase, EC 2.6.1.5, 2.6.1.57
   4-Methylthio-2-oxobutanoate + L-Glutamate ⇌ 2-Oxoglutarate + H+ + L-Methionine  (cytosol)
   Genes: k141_174_27 or k141_76_19

3. Methionine adenosyltransferase, EC 2.5.1.6
   ATP + H2O + L-Methionine → S-Adenosyl-L-methionine + Phosphate + Diphosphate  (cytosol)
   Genes: k141_113_21 or k141_28_15 or (k141_113_21 and k141_166_53) or (k141_166_53 and k141_28_15)

4. Cytosine 5 methyltransferase, EC 2.1.1.37
   S-Adenosyl-L-methionine + Cytosine ⇌ 5-Methylcytosine + S-Adenosyl-L-homocysteine + H+  (cytosol)
   Genes: k141_129_65

5. S-adenosylhomocysteine nucleosidase, EC 3.2.2.9
   S-Adenosyl-L-homocysteine + H2O → Adenine + S-Ribosyl-L-homocysteine  (cytosol)
   Genes: k141_21_26 or k141_21_27

6. S-ribosylhomocysteine cleavage enzyme, EC 4.4.1.21
   S-Ribosyl-L-homocysteine → 4,5-dihydroxy-2,3-pentanedione + L-Homocysteine  (cytosol)
   Genes: k141_53_31

7. Autoinducer-2 kinase
   ATP + 4,5-dihydroxy-2,3-pentanedione → ADP + (4S)-4-hydroxy-5-phosphonooxypentane-2,3-dione + H+  (cytosol)
   Genes: k141_210_25

8. Phospho-AI-2 isomerase
   (4S)-4-hydroxy-5-phosphonooxypentane-2,3-dione → 3-hydroxy-5-phosphonooxypentane-2,4-dione  (cytosol)
   Genes: k141_111_9

9. 3-hydroxy-2,4-pentadione 5-phosphate thiolase
   CoA + 3-hydroxy-5-phosphonooxypentane-2,4-dione → Acetyl-CoA + Dihydroxyacetone phosphate  (cytosol)
   Genes: k141_111_8

10. Homoserine O trans acetylase, EC 2.3.1.31
   Acetyl-CoA + L-Homoserine → O Acetyl L homoserine + CoA  (cytosol)
   Genes: k141_125_20 or k141_64_15

11. O acetylhomoserine  thiol  lyase, EC 2.5.1.49
   O Acetyl L homoserine + Methanethiol → Acetate + H+ + L-Methionine  (cytosol)
   Genes: k141_279_12

12. Metb1 (rev), EC 2.5.1.48
   O Acetyl L homoserine + L-Cysteine ⇌ Acetate + L-Cystathionine + H+  (cytosol)
   Genes: k141_109_119 or k141_6_43

13. Cystathionine g lyase, EC 4.4.1.1
   L-Cystathionine + H2O → 2-Oxobutanoate + L-Cysteine + Ammonium  (cytosol)
   Genes: k141_125_20 or k141_6_43

14. O-succinylhomoserine lyase (L-cysteine), EC 2.5.1.48
   L-Cysteine + O-Succinyl-L-homoserine → L-Cystathionine + H+ + Succinate  (cytosol)
   Genes: k141_109_119 or k141_6_43

15. Cystathionine b-lyase, EC 4.4.1.8
   L-Cystathionine + H2O → L-Homocysteine + Ammonium + Pyruvate  (cytosol)
   Genes: k141_109_119 or k141_125_20 or k141_217_75 or k141_231_60 or k141_6_43

16. Adenosylhomocysteinase, EC 3.3.1.1
   S-Adenosyl-L-homocysteine + H2O ⇌ Adenosine + L-Homocysteine  (cytosol)
   Genes: k141_21_26

17. Cystathionine beta synthase, EC 4.2.1.22
   L-Homocysteine + L-Serine → L-Cystathionine + H2O  (cytosol)
   Genes: k141_279_12

18. Homocysteine S-methyltransferase, EC 2.1.1.10
   S-Adenosyl-L-methionine + L-Homocysteine → S-Adenosyl-L-homocysteine + H+ + L-Methionine  (cytosol)
   Genes: k141_273_30 or k141_64_10

19. Methionine g lyase, EC 4.4.1.11
   H2O + L-Methionine → 2-Oxobutanoate + Methanethiol + Ammonium  (cytosol)
   Genes: k141_109_119 or k141_6_43

20. Methionine oxidation 2 (spontaneous)
   Hydrogen peroxide + L-Methionine → H2O + L-methionine-R-sulfoxide  (cytosol)
   Genes: none (spontaneous)

21. L-methionine-R-sulfoxide reductase, EC 1.8.4.14
   L-methionine-R-sulfoxide + Reduced thioredoxin → H2O + L-Methionine + Oxidized thioredoxin  (cytosol)
   Genes: k141_103_86 or k141_199_31 or k141_240_63 or k141_65_16 or (k141_103_138 and k141_219_16) or (k141_103_138 and k141_240_63) or (k141_103_138 and k141_65_16) or (k141_103_86 and k141_240_63) or (k141_103_86 and k141_65_16) or (k141_199_31 and k141_219_16) or (k141_199_31 and k141_240_63) or (k141_199_31 and k141_65_16)

22. MS_1
   L-Homocysteine + 5 Methyltetrahydropteroyltri L glutamate C25H36N8O12 ⇌ Tetrahydropteroyltri L glutamate C24H34N8O12 + L-Methionine  (cytosol)
   Genes: k141_240_32

23. Homocysteine Methyltransferase, EC 2.1.1.10
   L-Homocysteine + S-Methyl-L-methionine → H+ + 2 L-Methionine  (cytosol)

24. Methionine synthase, EC 2.1.1.13
   5-Methyltetrahydrofolate + L-Homocysteine → H+ + L-Methionine + 5,6,7,8-Tetrahydrofolate  (cytosol)
   Genes: k141_64_10 or k141_65_61 or (k141_64_10 and k141_65_61)

25. 5 methyltetrahydropteroyltriglutamate homocysteine S methyltransferase, EC 2.1.1.14
   L-Homocysteine + 5 Methyltetrahydropteroyltri L glutamate C25H36N8O12 → Tetrahydropteroyltri L glutamate C24H34N8O12 + L-Methionine  (cytosol)
   Genes: k141_65_61

26. O succinylhomoserine lyase  H2S, EC 2.5.1.-, 2.5.1.48
   Hydrogen sulfide + O-Succinyl-L-homoserine ⇌ L-Homocysteine + Succinate + H+  (cytosol)
   Genes: k141_109_119 or k141_6_43

27. O-succinylhomoserine lyase (H2S), EC 2.5.1.-, 2.5.1.48
   Hydrogen sulfide + O-Succinyl-L-homoserine ⇌ H+ + L-Homocysteine + Succinate  (cytosol)
   Genes: k141_109_119 or k141_125_20 or k141_6_43

28. O acetylhomoserine  thiol  lyase, EC 2.5.1.49
   O Acetyl L homoserine + Hydrogen sulfide → Acetate + H+ + L-Homocysteine  (cytosol)
   Genes: k141_125_20 or k141_6_43

29. 4,5-dihydroxy-2,3-pentanedione cyclization (spontaneous)
   4,5-dihydroxy-2,3-pentanedione → (2R,4S)-2-methyl-2,4-dihydroxydihydrofuran-3-one  (cytosol)
   Genes: none (spontaneous)

30. (2R,4S)-2-methyl-2,3,3,4-tetrahydroxytetrahydrofuran synthesis (spontaneous)
   H2O + (2R,4S)-2-methyl-2,4-dihydroxydihydrofuran-3-one → (2R,4S)-2-methyl-2,3,3,4-tetrahydroxytetrahydrofuran  (cytosol)
   Genes: none (spontaneous)

31. Homoserine O-succinyltransferase, EC 2.3.1.46
   L-Homoserine + Succinyl-CoA → CoA + O-Succinyl-L-homoserine  (cytosol)
   Genes: k141_64_15

32. O succinylhomoserine lyase  elimination   reversible, EC 2.5.1.48, 4.2.99.9
   H2O + O-Succinyl-L-homoserine → 2-Oxobutanoate + H+ + Ammonium + Succinate  (cytosol)
   Genes: k141_109_119 or k141_6_43

33. L-methionine-S-oxide reductase, EC 1.8.4.13, 1.8.4.14
   L-Methionine Sulfoxide + Reduced thioredoxin → H2O + L-Methionine + Oxidized thioredoxin  (cytosol)
   Genes: k141_199_31 or (k141_103_138 and k141_219_16) or (k141_103_138 and k141_240_63) or (k141_103_138 and k141_65_16) or (k141_199_31 and k141_219_16) or (k141_199_31 and k141_240_63) or (k141_199_31 and k141_65_16) or (k141_237_59 and k141_240_63) or (k141_237_59 and k141_65_16)

Subsystem: Methionine Metabolism